One subsystem of GCA_000024945.1 (dienerlab/2026_strain_course), a genome-scale metabolic model of an organism or community that the file does not name: 13 reactions and 2 genes.

reaction | equation | compartment | EC | gene rule | PMID
Adenosine aminohydrolase | H2O + H+ + Adenosine → NH3 + Inosine | cytosol | 3.5.4.4 | - | -
inosine:phosphate alpha-D-ribosyltransferase | Phosphate + Inosine ⇌ Ribose 1-phosphate + HYXN | cytosol | 2.4.2.1 | CP001820_1_950 | -
Deoxyinosine:orthophosphate ribosyltransferase | Phosphate + Deoxyinosine ⇌ HYXN + deoxyribose-1-phosphate | cytosol | 2.4.2.2, 2.4.2.4 | CP001820_1_409 or CP001820_1_950 | -
Deoxyguanosine:orthophosphate ribosyltransferase | Phosphate + Deoxyguanosine ⇌ Guanine + deoxyribose-1-phosphate | cytosol | 2.4.2.2, 2.4.2.4 | CP001820_1_409 or CP001820_1_950 | -
guanosine:phosphate alpha-D-ribosyltransferase | Phosphate + Guanosine ⇌ Ribose 1-phosphate + Guanine | cytosol | 2.4.2.1 | CP001820_1_950 | -
Adenosine:phosphate alpha-D-ribosyltransferase | Phosphate + Adenosine ⇌ Ribose 1-phosphate + Adenine | cytosol | 2.4.2.1 | CP001820_1_950 | -
Deoxyadenosine:orthophosphate ribosyltransferase | Phosphate + Deoxyadenosine ⇌ Adenine + deoxyribose-1-phosphate | cytosol | 2.4.2.1 | CP001820_1_950 | -
deoxyuridine:orthophosphate 2-deoxy-D-ribosyltransferase | Phosphate + Deoxyuridine ⇌ Uracil + deoxyribose-1-phosphate | cytosol | 2.4.2.2, 2.4.2.4 | CP001820_1_409 or CP001820_1_950 | -
purine-nucleoside:phosphate ribosyltransferase | Phosphate + Nebularine ⇌ Ribose 1-phosphate + Purine | cytosol | 2.4.2.1 | CP001820_1_950 | -
N-Ribosylnicotinamide:orthophosphate ribosyltransferase | Phosphate + N-Ribosylnicotinamide → H+ + Ribose 1-phosphate + Nicotinamide | cytosol | 2.4.2.1 | CP001820_1_950 | -
Nicotinate D-ribonucleoside:orthophosphate ribosyltransferase | Phosphate + Nicotinate D-ribonucleoside → H+ + Ribose 1-phosphate + Niacin | cytosol | 2.4.2.1 | CP001820_1_950 | -
Xanthosine:orthophosphate ribosyltransferase | Phosphate + Xanthosine → Ribose 1-phosphate + XAN | cytosol | 2.4.2.1 | CP001820_1_950 | -
Deoxyadenosine aminohydrolase | H2O + H+ + Deoxyadenosine → NH3 + Deoxyinosine | cytosol | 3.5.4.4 | - | -

Subsystem: purine deoxyribonucleosides degradation I